2702.348 (emmamglass/Gardnerella-Interactions): Folate biosynthesis
Organism: Gardnerella vaginalis
7 reactions and 4 genes.
The model file names no subsystems; reactions are grouped by the subsystem or pathway that their identifiers have in BiGG, VMH, KEGG or MetaCyc, so a group may be only a fragment of its pathway.
Gene identifiers with a prefix, such as gmo:NCTC11323_00860, appear to be sequence matches in KEGG and can belong to other species.

- H2O + GTP → Formamidopyrimidine nucleoside triphosphate + H+ in the cytosol. Gtp 8,9-Hydrolase (EC 3.5.4.16), encoded by gmo:NCTC11323_00860.
- H2O + Formamidopyrimidine nucleoside triphosphate ⇌ Formate + 2,5-Diaminopyrimidine nucleoside triphosphate + H+ in the cytosol. Formamidopyrimidine Nucleoside Triphosphate Amidohydrolase (EC 3.5.4.16), encoded by gmo:NCTC11323_00860.
- 2,5-Diaminopyrimidine nucleoside triphosphate ⇌ 2,5-Diamino-6-(5'-triphosphoryl-3',4'-trihydroxy-2'-oxopentyl)- amino-4-oxopyrimidine in the cytosol. 2,5-Diaminopyrimidine Nucleoside Triphosphate Mutase (EC 3.5.4.16), encoded by gmo:NCTC11323_00860.
- 2,5-Diamino-6-(5'-triphosphoryl-3',4'-trihydroxy-2'-oxopentyl)- amino-4-oxopyrimidine → 7,8-Dihydroneopterin 3'-triphosphate + H2O in the cytosol. 2-Amino-4-Hydroxy-6-(Erythro-1,2,3-Trihydroxypropyl) Dihydropteridine Triphosphate Hydrolase (EC 3.5.4.16), encoded by gmo:NCTC11323_00860.
- 3 H2O + 7,8-Dihydroneopterin 3'-triphosphate → Dihydroneopterin + 3 Phosphate + 2 H+ in the cytosol. 2-Amino-4-Hydroxy-6-(Erythro-1,2,3-Trihydroxypropyl) Dihydropteridine Triphosphate Phosphohydrolase (Alkaline Optimum) (EC 3.1.3.1), encoded by llm:llmg_1854 or pmo:Pmob_1448.
- ABEE + 6-hydroxymethyl dihydropterin ⇌ H2O + Dihydropteroate in the cytosol. 2-Amino-4-hydroxy-6-hydroxymethyl-7,8-dihydropteridine:4- (EC 2.5.1.15), no gene assigned.
- Dihydropteroate + ATP + L-Glutamate → Dihydrofolate + ADP + Phosphate + H+ in the cytosol. 7,8-dihydrofolate synthetase (EC 6.3.2.12, 6.3.2.17), encoded by lrr:N134_02680.